One subsystem of Path2Models BMID000000142089, a genome-scale metabolic model of Xylella fastidiosa (strain GB514): 16 reactions and 14 genes.
The model assigns no subsystems; reactions are grouped by the KEGG pathway of their KEGG reaction, so a group may be only a fragment of its pathway. Arrows are two-way because the pipeline did not curate directions.

reaction | equation | compartment | EC | gene rule | PMID
protoheme IX farnesyltransferase | H2O + heme b + Farnesyl diphosphate ⇌ diphosphate(3-) + ferroheme o | intracellular | 2.5.1.- | XFLM_08515 | -
R07412 | ferroheme o ⇌ heme a | intracellular | - | XFLM_08510 | -
L-glutamate:tRNA(Glu) ligase (AMP-forming) | ATP + L-glutamate + tRNA(Glu) ⇌ diphosphate(3-) + AMP + L-glutamyl-tRNA(Glu) | intracellular | 6.1.1.17, 6.1.1.24 | XFLM_03700 | -
L-glutamate-semialdehyde: NADP+ oxidoreductase(L-glutamyl-tRNA(Glu)-forming) | H(+) + NADPH + L-glutamyl-tRNA(Glu) ⇌ (S)-4-amino-5-oxopentanoic acid zwitterion + NADP(+) + tRNA(Glu) | intracellular | 1.2.1.70 | XFLM_04595 | -
(S)-4-Amino-5-oxopentanoate 4,5-aminomutase | 5-aminolevulinate ⇌ (S)-4-amino-5-oxopentanoic acid zwitterion | intracellular | 5.4.3.8 | XFLM_00780 | -
protoheme ferro-lyase (protoporphyrin-forming) | 2 H(+) + heme b ⇌ Fe(2+) + Protoporphyrin | intracellular | 4.99.1.1 | XFLM_02105 | -
S-Adenosyl-L-methionine:uroporphyrin-III C-methyltransferase | H(+) + 2 H(+) + siroheme ⇌ Fe(2+) + sirohydrochlorin | intracellular | 4.99.1.4 | XFLM_03655 | -
S-Adenosyl-L-methionine:uroporphyrin-III C-methyltransferase | H(+) + NADH(2-) + sirohydrochlorin ⇌ NAD(+) + dihydrosirohydrochlorin | intracellular | 1.3.1.76, 2.1.1.107 | XFLM_03655 | -
S-adenosyl-L-methionine:uroporphyrin-III C-methyltransferase | H(+) + 2 S-adenosyl-L-homocysteine + dihydrosirohydrochlorin ⇌ 2 S-adenosyl-L-methionine + uroporphyrinogen III(8-) | intracellular | 2.1.1.107 | XFLM_03655 or XFLM_11115 | -
coproporphyrinogen-III:S-adenosyl-L-methionine oxidoreductase(decarboxylating) | 2 CO(2) + 2 5'-deoxyadenosine + protoporphyrinogen(2-) + 2 L-methionine zwitterion ⇌ 2 S-adenosyl-L-methionine + coproporphyrinogen III(4-) | intracellular | 1.3.99.22 | XFLM_09215 or XFLM_05300 | -
Coproporphyrinogen:oxygen oxidoreductase(decarboxylating) | 2 H(+) + dioxygen + coproporphyrinogen III(4-) ⇌ 2 CO(2) + 2 H2O + protoporphyrinogen(2-) | intracellular | 1.3.3.3 | XFLM_05300 or XFLM_09215 | -
Uroporphyrinogen-III carboxy-lyase | 4 H(+) + uroporphyrinogen III(8-) ⇌ 4 CO(2) + coproporphyrinogen III(4-) | intracellular | 4.1.1.37 | XFLM_08395 | -
Uroporphyrinogen I carboxy-lyase | 4 H(+) + uroporphyrinogen I ⇌ 4 CO(2) + coproporphyrinogen I | intracellular | 4.1.1.37 | XFLM_08395 | -
Hydroxymethylbilane hydro-lyase(cyclizing) | H2O + uroporphyrinogen III(8-) ⇌ preuroporphyrinogen(8-) | intracellular | 4.2.1.75 | XFLM_11110 | -
porphobilinogen:(4-[2-carboxyethyl]-3-[carboxymethyl]pyrrol-2-yl)methyltransferase (hydrolysing) | H2O + 4 porphobilinogen(1-) ⇌ 4 NH4(+) + preuroporphyrinogen(8-) | intracellular | 2.5.1.61, 4.2.1.24, 4.3.1.8 | XFLM_11550 | -
5-aminolevulinate hydro-lyase (adding 5-aminolevulinate and cyclizing; porphobilinogen-forming) | H(+) + 2 H2O + porphobilinogen(1-) ⇌ 2 5-aminolevulinate | intracellular | 4.2.1.24 | XFLM_00755 | -

Genes: XFLM_09215, XFLM_05300, XFLM_08515, XFLM_02105, XFLM_08395, XFLM_11110, XFLM_03655, XFLM_11115, XFLM_11550, XFLM_00755, XFLM_00780, XFLM_04595, XFLM_03700, XFLM_08510

Subsystem: Porphyrin and chlorophyll metabolism